One subsystem of 1496.0 (lanl/friendlyNets), a genome-scale metabolic model of Clostridioides difficile: 21 reactions and 27 genes.
The model file names no subsystems; reactions are grouped by the subsystem or pathway that their identifiers have in BiGG, VMH, KEGG or MetaCyc, so a group may be only a fragment of its pathway.

- Acetyl-CoA + L-Serine → CoA + O-Acetyl-L-serine in the cytosol. acetyl-CoA:L-serine O-acetyltransferase (EC 2.3.1.30), encoded by WP_262052548.1.
- H2S + O-Acetyl-L-serine → Acetate + L-Cysteine in the cytosol. O3-acetyl-L-serine:hydrogen-sulfide 2-amino-2-carboxyethyltransferase (EC 2.5.1.47, 2.5.1.65), encoded by cysK.
- L-Cysteine + O-Acetyl-L-homoserine ⇌ Acetate + H+ + Cystathionine in the cytosol. O-Acetyl-L-homoserine succinate-lyase (adding cysteine) (EC 2.5.1.48), encoded by WP_021363235.1.
- L-Cysteine + O-Acetyl-L-homoserine ⇌ (2R)-2-azaniumyl-4-{[(2R)-2-azaniumyl-2-carboxylatoethyl]sulfanyl}butanoate + Acetate + H+ in the cytosol. RXN-721, encoded by WP_021363235.1.
- L-Cysteine + O-Succinyl-L-homoserine ⇌ Succinate + H+ + (2R)-2-azaniumyl-4-{[(2R)-2-azaniumyl-2-carboxylatoethyl]sulfanyl}butanoate in the cytosol. O-Succinyl-L-homoserine succinate-lyase (adding cysteine) (EC 2.5.1.48, 4.2.99.9), encoded by WP_021363235.1 or WP_003428616.1.
- 2-Oxoglutarate + L-Cysteine ⇌ Mercaptopyruvate + L-Glutamate in the cytosol. L-Cysteine:2-oxoglutarate aminotransferase (EC 2.6.1.1, 2.6.1.3), encoded by WP_003422792.1 or WP_074097349.1 or WP_262053188.1 or WP_022615200.1 or WP_262053838.1 or WP_262053766.1 or WP_077745880.1 or WP_003430809.1 or WP_038811784.1 or WP_003429342.1 or WP_262052915.1.
- H2O + S-Adenosyl-homocysteine ⇌ Adenine + S-Ribosylhomocysteine in the cytosol. S-Adenosyl-L-homocysteine homocysteinylribohydrolase (EC 3.2.2.9), encoded by WP_262053701.1 or WP_262053716.1.
- 5-Methylthioadenosine + H2O ⇌ Adenine + 5-Methylthio-D-ribose in the cytosol. Methylthioadenosine methylthioribohydrolase (EC 3.2.2.16, 3.2.2.9), encoded by (WP_262053701.1 or WP_262053716.1) and (WP_262053701.1 or WP_262053716.1).
- H2S + O-Acetyl-L-homoserine → Acetate + Homocysteine in the cytosol. O-acetyl-L-homoserine:hydrogen sulfide S-(3-amino-3-carboxypropyl)transferase (EC 2.5.1.49, 4.2.99.10), encoded by WP_003428616.1.
- Homocysteine + 5-Methyltetrahydrofolate ⇌ L-Methionine + Tetrahydrofolate in the cytosol. 5-Methyltetrahydrofolate:L-homocysteine S-methyltransferase (EC 2.1.1.13), encoded by WP_262053245.1 or WP_003430213.1 or WP_262053246.1.
- H2O + ATP + L-Methionine → Phosphate + PPi + S-Adenosyl-L-methionine + H+ in the cytosol. ATP:L-methionine S-adenosyltransferase (EC 2.5.1.6), encoded by metK.
- S-Adenosyl-L-methionine + H+ → CO2 + S-Adenosylmethioninamine in the cytosol. S-adenosyl-L-methionine carboxy-lyase [(5-deoxy-5-adenosyl)(3-aminopropyl)methylsulfonium-forming] (EC 4.1.1.50), encoded by speD.
- S-Adenosylmethioninamine + Putrescine → H+ + 5-Methylthioadenosine + Spermidine in the cytosol. S-Adenosylmethioninamine:putrescine 3-aminopropyltransferase (EC 2.5.1.16), encoded by WP_262052814.1.
- H2O + L-Methionine + trdox ⇌ L-Methionine S-oxide + trdrd in the cytosol. L-methionine:oxidized-thioredoxin S-oxidoreductase (EC 1.8.4.13, 1.8.4.14), encoded by WP_165476680.1.
- O-Acetyl-L-homoserine + H2S2O3 + trdrd → Acetate + H+ + Sulfite + Homocysteine + trdox in the cytosol. O-acetyl-L-homoserine acetate-lyase (L-homocysteine forming), encoded by WP_003428616.1.
- H2O + L-Methionine ⇌ MTTL + NH3 + 2-Oxobutyrate in the cytosol. L-methionine methanethiol-lyase (deaminating;2-oxobutanoate-forming) (EC 4.4.1.11), encoded by WP_003426022.1.
- Succinyl-CoA + L-Homoserine → CoA + O-Succinyl-L-homoserine in the cytosol. Succinyl-CoA:L-homoserine O-succinyltransferase (EC 2.3.1.46), encoded by WP_262052453.1.
- O-Succinyl-L-homoserine + H2S → Succinate + Homocysteine in the cytosol. O4-succinyl-L-homoserine:hydrogen sulfide S-(3-amino-3-carboxypropyl)transferase (EC 2.5.1.-, 2.5.1.48), encoded by WP_021363235.1 or WP_003428616.1.
- H2O + O-Succinyl-L-homoserine → NH3 + Succinate + H+ + 2-Oxobutyrate in the cytosol. O-Succinyl-L-homoserine succinate-lyase (deaminating; 2-oxobutanoate-forming) (EC 2.5.1.48, 4.3.1.-), encoded by WP_021363235.1.
- 3-Sulfinoalanine + H+ ⇌ Sulfur dioxide + L-Alanine in the cytosol. 3-Sulfino-L-alanine 4-carboxy-lyase (EC 4.1.1.12), encoded by WP_022617147.1.
- H2O + S-Adenosyl-homocysteine → Homocysteine + Adenosine in the cytosol. S-Adenosyl-L-homocysteine hydrolase (EC 3.3.1.1), no gene assigned.

Genes: WP_262052548.1, WP_262053701.1, WP_262053716.1, cysK, WP_021363235.1, WP_003428616.1, metK, WP_003422792.1, WP_074097349.1, WP_262053188.1, WP_022615200.1, WP_262053838.1, WP_262053766.1, WP_077745880.1, WP_003430809.1, WP_038811784.1, WP_003429342.1, WP_262052915.1, WP_165476680.1, WP_003426022.1, WP_262053245.1, WP_003430213.1, WP_262053246.1, WP_262052814.1, WP_262052453.1, speD, WP_022617147.1

Subsystem: Cysteine and methionine metabolism